A KEGG organism pathway
Organism: Lentibacillus sp. CBA3610 (Prokaryotes > Bacteria > Bacilli > Lentibacillus)
Derived from the reference map by orthology, which does not show that the pathway is active here.
Only part of this genome's gene assignments is listed here.

## Reaction sequence 1
Step 1: Acetyl-[acyl-carrier protein] + Malonyl-[acyl-carrier protein] => Acetoacetyl-[acp]. Acetyl-[acyl-carrier protein] + Malonyl-[acyl-carrier protein] <=> Acetoacetyl-[acp] + CO2 + Acyl-carrier protein (R04355, EC 2.3.1.179). Catalysed by 3-oxoacyl-[acyl-carrier-protein] synthase II: fabF (Len3610_02285).
Step 2: Acetoacetyl-[acp] => (3R)-3-Hydroxybutanoyl-[acyl-carrier protein]. (3R)-3-Hydroxybutanoyl-[acyl-carrier protein] + NADP+ <=> Acetoacetyl-[acp] + NADPH + H+ (R04533, EC 1.1.1.100). Catalysed by 3-oxoacyl-[acyl-carrier protein] reductase: Len3610_03170.
Step 3: (3R)-3-Hydroxybutanoyl-[acyl-carrier protein] => But-2-enoyl-[acyl-carrier protein]. (3R)-3-Hydroxybutanoyl-[acyl-carrier protein] <=> But-2-enoyl-[acyl-carrier protein] + H2O (R04428, EC 4.2.1.59). Catalysed by 3-hydroxyacyl-[acyl-carrier-protein] dehydratase: fabZ (Len3610_13410).
Step 4: But-2-enoyl-[acyl-carrier protein] => Butyryl-[acp]. Butyryl-[acp] + NAD+ <=> But-2-enoyl-[acyl-carrier protein] + NADH + H+ (R04429, EC 1.3.1.9). Catalysed by enoyl-[acyl-carrier protein] reductase I: fabI (Len3610_10590). Alternatively: Butyryl-[acp] + NADP+ <=> But-2-enoyl-[acyl-carrier protein] + NADPH + H+ (R04430, EC 1.3.1.10). Catalysed by enoyl-[acyl-carrier protein] reductase I: fabI.
Step 5: Butyryl-[acp] + Malonyl-[acyl-carrier protein] => 3-Oxohexanoyl-[acp]. Butyryl-[acp] + Malonyl-[acyl-carrier protein] <=> 3-Oxohexanoyl-[acp] + CO2 + Acyl-carrier protein (R04952, EC 2.3.1.179). Catalysed by 3-oxoacyl-[acyl-carrier-protein] synthase II: fabF.
Step 6: 3-Oxohexanoyl-[acp] => (3R)-3-Hydroxyhexanoyl-[acyl-carrier protein]. (3R)-3-Hydroxyhexanoyl-[acyl-carrier protein] + NADP+ <=> 3-Oxohexanoyl-[acp] + NADPH + H+ (R04953, EC 1.1.1.100). Catalysed by 3-oxoacyl-[acyl-carrier protein] reductase: Len3610_03170.
Step 7: (3R)-3-Hydroxyhexanoyl-[acyl-carrier protein] => trans-Hex-2-enoyl-[acp]. (3R)-3-Hydroxyhexanoyl-[acyl-carrier protein] <=> trans-Hex-2-enoyl-[acp] + H2O (R04954, EC 4.2.1.59). Catalysed by 3-hydroxyacyl-[acyl-carrier-protein] dehydratase: fabZ.
Step 8: trans-Hex-2-enoyl-[acp] => Hexanoyl-[acp]. Hexanoyl-[acp] + NAD+ <=> trans-Hex-2-enoyl-[acp] + NADH + H+ (R04955, EC 1.3.1.9). Catalysed by enoyl-[acyl-carrier protein] reductase I: fabI. Alternatively: Hexanoyl-[acp] + NADP+ <=> trans-Hex-2-enoyl-[acp] + NADPH + H+ (R04956, EC 1.3.1.10). Catalysed by enoyl-[acyl-carrier protein] reductase I: fabI.
Step 9: Hexanoyl-[acp] + Malonyl-[acyl-carrier protein] => 3-Oxooctanoyl-[acp]. Hexanoyl-[acp] + Malonyl-[acyl-carrier protein] <=> 3-Oxooctanoyl-[acp] + CO2 + Acyl-carrier protein (R04957, EC 2.3.1.179). Catalysed by 3-oxoacyl-[acyl-carrier-protein] synthase II: fabF.
Step 10: 3-Oxooctanoyl-[acp] => (3R)-3-Hydroxyoctanoyl-[acyl-carrier protein]. (3R)-3-Hydroxyoctanoyl-[acyl-carrier protein] + NADP+ <=> 3-Oxooctanoyl-[acp] + NADPH + H+ (R04536, EC 1.1.1.100). Catalysed by 3-oxoacyl-[acyl-carrier protein] reductase: Len3610_03170.
Step 11: (3R)-3-Hydroxyoctanoyl-[acyl-carrier protein] => trans-Oct-2-enoyl-[acp]. (3R)-3-Hydroxyoctanoyl-[acyl-carrier protein] <=> trans-Oct-2-enoyl-[acp] + H2O (R04537, EC 4.2.1.59). Catalysed by 3-hydroxyacyl-[acyl-carrier-protein] dehydratase: fabZ.
Step 12: trans-Oct-2-enoyl-[acp] => Octanoyl-[acp]. Octanoyl-[acp] + NAD+ <=> trans-Oct-2-enoyl-[acp] + NADH + H+ (R04958, EC 1.3.1.9). Catalysed by enoyl-[acyl-carrier protein] reductase I: fabI. Alternatively: Octanoyl-[acp] + NADP+ <=> trans-Oct-2-enoyl-[acp] + NADPH + H+ (R04959, EC 1.3.1.10). Catalysed by enoyl-[acyl-carrier protein] reductase I: fabI.
Step 13: Octanoyl-[acp] + Malonyl-[acyl-carrier protein] => 3-Oxodecanoyl-[acp]. Octanoyl-[acp] + Malonyl-[acyl-carrier protein] <=> 3-Oxodecanoyl-[acp] + CO2 + Acyl-carrier protein (R04960, EC 2.3.1.179). Catalysed by 3-oxoacyl-[acyl-carrier-protein] synthase II: fabF.
Step 14: 3-Oxodecanoyl-[acp] => (3R)-3-Hydroxydecanoyl-[acyl-carrier protein]. (3R)-3-Hydroxydecanoyl-[acyl-carrier protein] + NADP+ <=> 3-Oxodecanoyl-[acp] + NADPH (R04534, EC 1.1.1.100). Catalysed by 3-oxoacyl-[acyl-carrier protein] reductase: Len3610_03170.
Step 15: (3R)-3-Hydroxydecanoyl-[acyl-carrier protein] => trans-Dec-2-enoyl-[acp]. (3R)-3-Hydroxydecanoyl-[acyl-carrier protein] <=> trans-Dec-2-enoyl-[acp] + H2O (R04535, EC 4.2.1.59). Catalysed by 3-hydroxyacyl-[acyl-carrier-protein] dehydratase: fabZ.
Step 16: trans-Dec-2-enoyl-[acp] => Decanoyl-[acp]. Decanoyl-[acp] + NAD+ <=> trans-Dec-2-enoyl-[acp] + NADH + H+ (R04961, EC 1.3.1.9). Catalysed by enoyl-[acyl-carrier protein] reductase I: fabI. Alternatively: Decanoyl-[acp] + NADP+ <=> trans-Dec-2-enoyl-[acp] + NADPH + H+ (R04962, EC 1.3.1.10). Catalysed by enoyl-[acyl-carrier protein] reductase I: fabI.
Step 17: Decanoyl-[acp] + Malonyl-[acyl-carrier protein] => 3-Oxododecanoyl-[acp]. Decanoyl-[acp] + Malonyl-[acyl-carrier protein] <=> 3-Oxododecanoyl-[acp] + CO2 + Acyl-carrier protein (R04963, EC 2.3.1.179). Catalysed by 3-oxoacyl-[acyl-carrier-protein] synthase II: fabF.
Step 18: 3-Oxododecanoyl-[acp] => (3R)-3-Hydroxydodecanoyl-[acyl-carrier protein]. (3R)-3-Hydroxydodecanoyl-[acyl-carrier protein] + NADP+ <=> 3-Oxododecanoyl-[acp] + NADPH + H+ (R04964, EC 1.1.1.100). Catalysed by 3-oxoacyl-[acyl-carrier protein] reductase: Len3610_03170.
Step 19: (3R)-3-Hydroxydodecanoyl-[acyl-carrier protein] => trans-Dodec-2-enoyl-[acp]. (3R)-3-Hydroxydodecanoyl-[acyl-carrier protein] <=> trans-Dodec-2-enoyl-[acp] + H2O (R04965, EC 4.2.1.59). Catalysed by 3-hydroxyacyl-[acyl-carrier-protein] dehydratase: fabZ.
Step 20: trans-Dodec-2-enoyl-[acp] => Dodecanoyl-[acyl-carrier protein]. Dodecanoyl-[acyl-carrier protein] + NAD+ <=> trans-Dodec-2-enoyl-[acp] + NADH + H+ (R04724, EC 1.3.1.9). Catalysed by enoyl-[acyl-carrier protein] reductase I: fabI. Alternatively: Dodecanoyl-[acyl-carrier protein] + NADP+ <=> trans-Dodec-2-enoyl-[acp] + NADPH + H+ (R04725, EC 1.3.1.10). Catalysed by enoyl-[acyl-carrier protein] reductase I: fabI.
Step 21: Dodecanoyl-[acyl-carrier protein] + Malonyl-[acyl-carrier protein] => 3-Oxotetradecanoyl-[acp]. Dodecanoyl-[acyl-carrier protein] + Malonyl-[acyl-carrier protein] <=> 3-Oxotetradecanoyl-[acp] + CO2 + Acyl-carrier protein (R04726, EC 2.3.1.179). Catalysed by 3-oxoacyl-[acyl-carrier-protein] synthase II: fabF.
Step 22: 3-Oxotetradecanoyl-[acp] => (3R)-3-Hydroxytetradecanoyl-[acyl-carrier protein]. (3R)-3-Hydroxytetradecanoyl-[acyl-carrier protein] + NADP+ <=> 3-Oxotetradecanoyl-[acp] + NADPH + H+ (R04566, EC 1.1.1.100). Catalysed by 3-oxoacyl-[acyl-carrier protein] reductase: Len3610_03170.
Step 23: (3R)-3-Hydroxytetradecanoyl-[acyl-carrier protein] => trans-Tetradec-2-enoyl-[acp]. (3R)-3-Hydroxytetradecanoyl-[acyl-carrier protein] <=> trans-Tetradec-2-enoyl-[acp] + H2O (R04568, EC 4.2.1.59). Catalysed by 3-hydroxyacyl-[acyl-carrier-protein] dehydratase: fabZ.
Step 24: trans-Tetradec-2-enoyl-[acp] => Tetradecanoyl-[acp]. Tetradecanoyl-[acp] + NAD+ <=> trans-Tetradec-2-enoyl-[acp] + NADH + H+ (R04966, EC 1.3.1.9). Catalysed by enoyl-[acyl-carrier protein] reductase I: fabI. Alternatively: Tetradecanoyl-[acp] + NADP+ <=> trans-Tetradec-2-enoyl-[acp] + NADPH + H+ (R04967, EC 1.3.1.10). Catalysed by enoyl-[acyl-carrier protein] reductase I: fabI.
Step 25: Tetradecanoyl-[acp] + Malonyl-[acyl-carrier protein] => 3-Oxohexadecanoyl-[acp]. Tetradecanoyl-[acp] + Malonyl-[acyl-carrier protein] <=> 3-Oxohexadecanoyl-[acp] + CO2 + Acyl-carrier protein (R04968, EC 2.3.1.179). Catalysed by 3-oxoacyl-[acyl-carrier-protein] synthase II: fabF.
Step 26: 3-Oxohexadecanoyl-[acp] => (3R)-3-Hydroxypalmitoyl-[acyl-carrier protein]. (3R)-3-Hydroxypalmitoyl-[acyl-carrier protein] + NADP+ <=> 3-Oxohexadecanoyl-[acp] + NADPH + H+ (R04543, EC 1.1.1.100). Catalysed by 3-oxoacyl-[acyl-carrier protein] reductase: Len3610_03170.
Step 27: (3R)-3-Hydroxypalmitoyl-[acyl-carrier protein] => trans-Hexadec-2-enoyl-[acp]. (3R)-3-Hydroxypalmitoyl-[acyl-carrier protein] <=> trans-Hexadec-2-enoyl-[acp] + H2O (R04544, EC 4.2.1.59). Catalysed by 3-hydroxyacyl-[acyl-carrier-protein] dehydratase: fabZ.
Step 28: trans-Hexadec-2-enoyl-[acp] => Hexadecanoyl-[acp]. Hexadecanoyl-[acp] + NAD+ <=> trans-Hexadec-2-enoyl-[acp] + NADH + H+ (R04969, EC 1.3.1.9). Catalysed by enoyl-[acyl-carrier protein] reductase I: fabI. Alternatively: Hexadecanoyl-[acp] + NADP+ <=> trans-Hexadec-2-enoyl-[acp] + NADPH + H+ (R04970, EC 1.3.1.10). Catalysed by enoyl-[acyl-carrier protein] reductase I: fabI.

## Reaction sequence 2 (genes listed for only part of it)
Step 1: Palmitoyl-CoA => trans-Hexadec-2-enoyl-CoA. Palmitoyl-CoA + FAD <=> trans-Hexadec-2-enoyl-CoA + FADH2 (R01279, EC 1.3.8.7). Catalysed by acyl-CoA dehydrogenase: Len3610_00555.
Step 2: trans-Hexadec-2-enoyl-CoA <=> (S)-3-Hydroxyhexadecanoyl-CoA. (S)-3-Hydroxyhexadecanoyl-CoA <=> trans-Hexadec-2-enoyl-CoA + H2O (R04738, EC 4.2.1.17). Catalysed by enoyl-CoA hydratase: Len3610_08410.
Step 3: (S)-3-Hydroxyhexadecanoyl-CoA <=> 3-Oxopalmitoyl-CoA. Reaction R04737.
Step 4: 3-Oxopalmitoyl-CoA <=> Tetradecanoyl-CoA + Acetyl-CoA. Tetradecanoyl-CoA + Acetyl-CoA <=> CoA + 3-Oxopalmitoyl-CoA (R03991, EC 2.3.1.16). Catalysed by acetyl-CoA acyltransferase: Len3610_09715, Len3610_17900.
Step 5: Tetradecanoyl-CoA => trans-Tetradec-2-enoyl-CoA. Tetradecanoyl-CoA + FAD <=> trans-Tetradec-2-enoyl-CoA + FADH2 (R03990, EC 1.3.8.7). Catalysed by acyl-CoA dehydrogenase: Len3610_00555.
Step 6: trans-Tetradec-2-enoyl-CoA <=> (S)-3-Hydroxytetradecanoyl-CoA. (S)-3-Hydroxytetradecanoyl-CoA <=> trans-Tetradec-2-enoyl-CoA + H2O (R04740, EC 4.2.1.17). Catalysed by enoyl-CoA hydratase: Len3610_08410.
Step 7: (S)-3-Hydroxytetradecanoyl-CoA <=> 3-Oxotetradecanoyl-CoA. Reaction R04739.
Step 8: 3-Oxotetradecanoyl-CoA <=> Lauroyl-CoA + Acetyl-CoA. Lauroyl-CoA + Acetyl-CoA <=> CoA + 3-Oxotetradecanoyl-CoA (R03858, EC 2.3.1.16). Catalysed by acetyl-CoA acyltransferase: Len3610_09715, Len3610_17900.
Step 9: Lauroyl-CoA => 2-trans-Dodecenoyl-CoA. Lauroyl-CoA + FAD <=> 2-trans-Dodecenoyl-CoA + FADH2 (R03857, EC 1.3.8.7). Catalysed by acyl-CoA dehydrogenase: Len3610_00555.
Step 10: 2-trans-Dodecenoyl-CoA <=> (S)-3-Hydroxydodecanoyl-CoA. (S)-3-Hydroxydodecanoyl-CoA <=> 2-trans-Dodecenoyl-CoA + H2O (R04170, EC 4.2.1.17). Catalysed by enoyl-CoA hydratase: Len3610_08410.
Step 11: (S)-3-Hydroxydodecanoyl-CoA <=> 3-Oxododecanoyl-CoA. Reaction R04741.
Step 12: 3-Oxododecanoyl-CoA <=> Decanoyl-CoA + Acetyl-CoA. Decanoyl-CoA + Acetyl-CoA <=> CoA + 3-Oxododecanoyl-CoA (R04742, EC 2.3.1.16). Catalysed by acetyl-CoA acyltransferase: Len3610_09715, Len3610_17900.
Step 13: Decanoyl-CoA => trans-Dec-2-enoyl-CoA. Decanoyl-CoA + FAD <=> trans-Dec-2-enoyl-CoA + FADH2 (R04754, EC 1.3.8.7). Catalysed by acyl-CoA dehydrogenase: Len3610_00555.
Step 14: trans-Dec-2-enoyl-CoA <=> (S)-Hydroxydecanoyl-CoA. (S)-Hydroxydecanoyl-CoA <=> trans-Dec-2-enoyl-CoA + H2O (R04744, EC 4.2.1.17). Catalysed by enoyl-CoA hydratase: Len3610_08410.
Step 15: (S)-Hydroxydecanoyl-CoA <=> 3-Oxodecanoyl-CoA. Reaction R04743.
Step 16: 3-Oxodecanoyl-CoA <=> Octanoyl-CoA + Acetyl-CoA. Octanoyl-CoA + Acetyl-CoA <=> CoA + 3-Oxodecanoyl-CoA (R03778, EC 2.3.1.16). Catalysed by acetyl-CoA acyltransferase: Len3610_09715, Len3610_17900.
Step 17: Octanoyl-CoA => trans-Oct-2-enoyl-CoA. Octanoyl-CoA + FAD <=> trans-Oct-2-enoyl-CoA + FADH2 (R03777, EC 1.3.8.7). Catalysed by acyl-CoA dehydrogenase: Len3610_00555.
Step 18: trans-Oct-2-enoyl-CoA <=> (S)-3-Hydroxyoctanoyl-CoA. (S)-3-Hydroxyoctanoyl-CoA <=> trans-Oct-2-enoyl-CoA + H2O (R04746, EC 4.2.1.17). Catalysed by enoyl-CoA hydratase: Len3610_08410.
Step 19: (S)-3-Hydroxyoctanoyl-CoA <=> 3-Oxooctanoyl-CoA. Reaction R04745.
Step 20: 3-Oxooctanoyl-CoA <=> Hexanoyl-CoA + Acetyl-CoA. Hexanoyl-CoA + Acetyl-CoA <=> CoA + 3-Oxooctanoyl-CoA (R04747, EC 2.3.1.16). Catalysed by acetyl-CoA acyltransferase: Len3610_09715, Len3610_17900.
Step 21: Hexanoyl-CoA => trans-Hex-2-enoyl-CoA. Hexanoyl-CoA + FAD <=> trans-Hex-2-enoyl-CoA + FADH2 (R04751, EC 1.3.8.1, 1.3.8.7). Catalysed by butyryl-CoA dehydrogenase: Len3610_13705; acyl-CoA dehydrogenase: Len3610_00555.
Step 22: trans-Hex-2-enoyl-CoA <=> (S)-Hydroxyhexanoyl-CoA. Reaction R04749.
Step 23: (S)-Hydroxyhexanoyl-CoA <=> 3-Oxohexanoyl-CoA. Reaction R04748.
Step 24: 3-Oxohexanoyl-CoA <=> Butanoyl-CoA + Acetyl-CoA. Acetyl-CoA + Butanoyl-CoA <=> CoA + 3-Oxohexanoyl-CoA (R01177, EC 2.3.1.16). Catalysed by acetyl-CoA acyltransferase: Len3610_09715, Len3610_17900.
Step 25: Butanoyl-CoA <=> Crotonoyl-CoA. Butanoyl-CoA + FAD <=> FADH2 + Crotonoyl-CoA (R01175, EC 1.3.8.1, 1.3.8.7). Catalysed by butyryl-CoA dehydrogenase: Len3610_13705; acyl-CoA dehydrogenase: Len3610_00555.
Step 26: Crotonoyl-CoA <=> (S)-3-Hydroxybutanoyl-CoA. (S)-3-Hydroxybutanoyl-CoA <=> Crotonoyl-CoA + H2O (R03026, EC 4.2.1.17). Catalysed by enoyl-CoA hydratase: Len3610_08410.
Step 27: (S)-3-Hydroxybutanoyl-CoA <=> Acetoacetyl-CoA. Reaction R01975.
Step 28: Acetoacetyl-CoA <=> Acetyl-CoA. 2 Acetyl-CoA <=> CoA + Acetoacetyl-CoA (R00238, EC 2.3.1.16). Catalysed by acetyl-CoA acyltransferase: Len3610_09715, Len3610_17900.

## Further reactions
- Acetyl-CoA => Malonyl-CoA. ATP + Acetyl-CoA + HCO3- <=> ADP + Orthophosphate + Malonyl-CoA (R00742, EC 6.4.1.2). Catalysed by acetyl-CoA carboxylase, biotin carboxylase subunit: Len3610_05490; acetyl-CoA carboxylase carboxyl transferase subunit alpha: accA (Len3610_08700); acetyl-CoA carboxylase carboxyl transferase subunit beta: Len3610_08705.
- Malonyl-CoA => Malonyl-[acyl-carrier protein]. Malonyl-CoA + Acyl-carrier protein <=> CoA + Malonyl-[acyl-carrier protein] (R01626, EC 2.3.1.39). Catalysed by [acyl-carrier-protein] S-malonyltransferase: fabD (Len3610_04715).
- Hexadecanoyl-[acp] => 3-Oxostearoyl-[acp]. Hexadecanoyl-[acp] + Malonyl-[acyl-carrier protein] <=> 3-Oxostearoyl-[acp] + Acyl-carrier protein + CO2 (R07762, EC 2.3.1.179). Catalysed by 3-oxoacyl-[acyl-carrier-protein] synthase II: fabF.
- 3-Oxostearoyl-[acp] => (3R)-3-Hydroxyoctadecanoyl-[acyl-carrier protein]. 3-Oxostearoyl-[acp] + NADPH + H+ <=> (3R)-3-Hydroxyoctadecanoyl-[acyl-carrier protein] + NADP+ (R07763, EC 1.1.1.100). Catalysed by 3-oxoacyl-[acyl-carrier protein] reductase: Len3610_03170.
- (3R)-3-Hydroxyoctadecanoyl-[acyl-carrier protein] => (2E)-Octadecenoyl-[acp]. (3R)-3-Hydroxyoctadecanoyl-[acyl-carrier protein] <=> (2E)-Octadecenoyl-[acp] + H2O (R07764, EC 2.3.1.-, 4.2.1.-). Catalysed by 3-hydroxyacyl-[acyl-carrier-protein] dehydratase: fabZ.
- (2E)-Octadecenoyl-[acp] => Octadecanoyl-[acyl-carrier protein]. (2E)-Octadecenoyl-[acp] + NADH + H+ <=> Octadecanoyl-[acyl-carrier protein] + NAD+ (R07765, EC 1.3.1.9). Catalysed by enoyl-[acyl-carrier protein] reductase I: fabI.

The pathway described above: Fatty acid metabolism - Lentibacillus sp. CBA3610
KEGG pathway lex01212
Class: Pathway map

## Modules complete in this genome
- Fatty acid biosynthesis, elongation (M00083)
